Lactobacillus salivarius strain AH4231 (Tjmoutinho/Lactobacillus): Glycine, serine and threonine metabolism
Organism: Ligilactobacillus salivarius
18 reactions and 22 genes.
The model file names no subsystems; reactions are grouped by the subsystem or pathway that their identifiers have in BiGG, VMH, KEGG or MetaCyc, so a group may be only a fragment of its pathway.

1. ATP:L-aspartate 4-phosphotransferase (rxn00337_c), EC 2.7.2.4
   ATP + L-Aspartate ⇌ ADP + 4-Phospho-L-aspartate  (cytosol)
   Genes: 1624__SBML_DOTGSBML_DOT__peg_._1092

2. L-Aspartate-4-semialdehyde:NADP+ oxidoreductase (phosphorylating) (rxn01643_c), EC 1.2.1.11
   NADPH + H+ + 4-Phospho-L-aspartate → NADP + Phosphate + L-Aspartate4-semialdehyde  (cytosol)
   Genes: 1624__SBML_DOTGSBML_DOT__peg_._219 or 1624__SBML_DOTGSBML_DOT__peg_._219

3. L-Homoserine:NAD+ oxidoreductase (rxn01301_c), EC 1.1.1.3
   NAD + L-Homoserine ⇌ NADH + H+ + L-Aspartate4-semialdehyde  (cytosol)
   Genes: 1624__SBML_DOTGSBML_DOT__peg_._1564 or 1624__SBML_DOTGSBML_DOT__peg_._1564

4. L-Homoserine:NADP+ oxidoreductase (rxn01302_c), EC 1.1.1.3
   NADP + L-Homoserine ⇌ NADPH + H+ + L-Aspartate4-semialdehyde  (cytosol)
   Genes: 1624__SBML_DOTGSBML_DOT__peg_._1564 or 1624__SBML_DOTGSBML_DOT__peg_._1564

5. ATP:(R)-glycerate 3-phosphotransferase (rxn01102_c), EC 2.7.1.31
   ATP + Glycerate ⇌ ADP + H+ + 3-Phosphoglycerate  (cytosol)
   Genes: 1624__SBML_DOTGSBML_DOT__peg_._1771 or 1624__SBML_DOTGSBML_DOT__peg_._1698

6. 3-Phospho-D-glycerate:NAD+ 2-oxidoreductase (rxn01101_c), EC 1.1.1.95
   NAD + 3-Phosphoglycerate ⇌ NADH + H+ + 3-Phosphonooxypyruvate  (cytosol)
   Genes: 1624__SBML_DOTGSBML_DOT__peg_._1133 or 1624__SBML_DOTGSBML_DOT__peg_._1814

7. 3-Phosphoserine:2-oxoglutarate aminotransferase (rxn02914_c), EC 2.6.1.52
   2-Oxoglutarate + phosphoserine ⇌ L-Glutamate + 3-Phosphonooxypyruvate  (cytosol)
   Genes: 1624__SBML_DOTGSBML_DOT__peg_._1813

8. ATP:L-homoserine O-phosphotransferase (rxn01300_c), EC 2.7.1.39
   ATP + L-Homoserine ⇌ ADP + H+ + O-Phospho-L-homoserine  (cytosol)
   Genes: 1624__SBML_DOTGSBML_DOT__peg_._1563

9. O-phospho-L-homoserine phosphate-lyase (adding water;L-threonine-forming) (rxn01069_c), EC 4.2.3.1, 4.2.99.2
   H2O + O-Phospho-L-homoserine → Phosphate + L-Threonine  (cytosol)
   Genes: 1624__SBML_DOTGSBML_DOT__peg_._1566

10. rxn12191 (rxn12191_c), EC 1.1.1.-, 1.1.1.1
   NADP + Choline ⇌ NADPH + H+ + Betaine aldehyde  (cytosol)
   Genes: 1624__SBML_DOTGSBML_DOT__peg_._1437 or 1624__SBML_DOTGSBML_DOT__peg_._1788 or 1624__SBML_DOTGSBML_DOT__peg_._1993 or 1624__SBML_DOTGSBML_DOT__peg_._2100

11. choline dehydrogenase (rxn10770_c), EC 1.1.1.1
   NAD + Choline ⇌ NADH + H+ + Betaine aldehyde  (cytosol)
   Genes: 1624__SBML_DOTGSBML_DOT__peg_._1437 or 1624__SBML_DOTGSBML_DOT__peg_._1788 or 1624__SBML_DOTGSBML_DOT__peg_._1993 or 1624__SBML_DOTGSBML_DOT__peg_._2100

12. L-cystathionine cysteine-lyase (deaminating; 2-oxobutanoate-forming) (rxn00742_c), EC 4.4.1.1
   H2O + Cystathionine → NH3 + L-Cysteine + 2-Oxobutyrate  (cytosol)
   Genes: 1624__SBML_DOTGSBML_DOT__peg_._523

13. L-serine hydro-lyase (adding hydrogen sulfide, L-cysteine-forming) (rxn05909_c), EC 4.2.1.22
   L-Serine + H+ + H2S ⇌ H2O + L-Cysteine  (cytosol)
   Genes: 1624__SBML_DOTGSBML_DOT__peg_._522

14. S-Adenosyl-L-methionine:glycine N-methyltransferase (rxn00270_c), EC 2.1.1.156, 2.1.1.162, 2.1.1.20
   S-Adenosyl-homocysteine + H+ + Sarcosine → S-Adenosyl-L-methionine + Glycine  (cytosol)

15. 5,10-Methylenetetrahydrofolate:glycine hydroxymethyltransferase (rxn00692_c), EC 2.1.2.1
   H2O + Glycine + 5-10-Methylenetetrahydrofolate ⇌ L-Serine + Tetrahydrofolate  (cytosol)
   Genes: 1624__SBML_DOTGSBML_DOT__peg_._902

16. L-serine ammonia-lyase (rxn00165_c), EC 4.2.1.13, 4.3.1.17, 4.3.1.19
   L-Serine → NH3 + Pyruvate  (cytosol)
   Genes: 1624__SBML_DOTGSBML_DOT__peg_._2023 and 1624__SBML_DOTGSBML_DOT__peg_._2024

17. S-aminomethyldihydrolipoylprotein:(6S)-tetrahydrofolate aminomethyltransferase (ammonia-forming) (rxn06600_c), EC 2.1.2.10
   Tetrahydrofolate + S-Aminomethyldihydrolipoylprotein → NH3 + 5-10-Methylenetetrahydrofolate + Dihydrolipolprotein  (cytosol)
   Genes: 1624__SBML_DOTGSBML_DOT__peg_._635

18. L-Arginine:glycine amidinotransferase (rxn00404_c), EC 2.1.4.1
   Glycine + L-Arginine ⇌ Ornithine + Glycocyamine  (cytosol)
   Genes: 1624__SBML_DOTGSBML_DOT__peg_._1977 or 1624__SBML_DOTGSBML_DOT__peg_._2039

Genes: 1624__SBML_DOTGSBML_DOT__peg_._2023, 1624__SBML_DOTGSBML_DOT__peg_._2024, 1624__SBML_DOTGSBML_DOT__peg_._1092, 1624__SBML_DOTGSBML_DOT__peg_._1771, 1624__SBML_DOTGSBML_DOT__peg_._1698, 1624__SBML_DOTGSBML_DOT__peg_._902, 1624__SBML_DOTGSBML_DOT__peg_._1564, 1624__SBML_DOTGSBML_DOT__peg_._219, 1624__SBML_DOTGSBML_DOT__peg_._1563, 1624__SBML_DOTGSBML_DOT__peg_._1977, 1624__SBML_DOTGSBML_DOT__peg_._2039, 1624__SBML_DOTGSBML_DOT__peg_._1437, 1624__SBML_DOTGSBML_DOT__peg_._1788, 1624__SBML_DOTGSBML_DOT__peg_._1993, 1624__SBML_DOTGSBML_DOT__peg_._2100, 1624__SBML_DOTGSBML_DOT__peg_._1566, 1624__SBML_DOTGSBML_DOT__peg_._522, 1624__SBML_DOTGSBML_DOT__peg_._1133, 1624__SBML_DOTGSBML_DOT__peg_._1814, 1624__SBML_DOTGSBML_DOT__peg_._635, 1624__SBML_DOTGSBML_DOT__peg_._523, 1624__SBML_DOTGSBML_DOT__peg_._1813